A KEGG organism pathway
Organism: Sphingobacterium sp. DR205 (Prokaryotes > Bacteria > Bacteroidota > Sphingobacterium) (part 1 of 7)
Projected from a reference pathway through KEGG orthologs, so not all of it need apply to this organism.

Reaction sequence 1:
Step 1: Acetyl-[acyl-carrier protein] + Malonyl-[acyl-carrier protein] <=> Acetoacetyl-[acp]. Acetyl-[acyl-carrier protein] + Malonyl-[acyl-carrier protein] <=> Acetoacetyl-[acp] + CO2 + Acyl-carrier protein (R04355, EC 2.3.1.179). Catalysed by 3-oxoacyl-[acyl-carrier-protein] synthase II: fabF (G6053_02635), fabF (G6053_20345).
Step 2: Acetoacetyl-[acp] <=> (3R)-3-Hydroxybutanoyl-[acyl-carrier protein]. (3R)-3-Hydroxybutanoyl-[acyl-carrier protein] + NADP+ <=> Acetoacetyl-[acp] + NADPH + H+ (R04533, EC 1.1.1.100). Catalysed by 3-oxoacyl-[acyl-carrier protein] reductase: G6053_17670, fabG (G6053_19930), G6053_25565.
Step 3: (3R)-3-Hydroxybutanoyl-[acyl-carrier protein] <=> But-2-enoyl-[acyl-carrier protein]. (3R)-3-Hydroxybutanoyl-[acyl-carrier protein] <=> But-2-enoyl-[acyl-carrier protein] + H2O (R04428, EC 4.2.1.59). Catalysed by UDP-3-O-[3-hydroxymyristoyl] N-acetylglucosamine deacetylase / 3-hydroxyacyl-[acyl-carrier-protein] dehydratase: G6053_02150.
Step 4: But-2-enoyl-[acyl-carrier protein] <=> Butyryl-[acp]. Butyryl-[acp] + NAD+ <=> But-2-enoyl-[acyl-carrier protein] + NADH + H+ (R04429, EC 1.3.1.9). Catalysed by enoyl-[acyl-carrier protein] reductase / trans-2-enoyl-CoA reductase (NAD+): G6053_12465.
Step 5: Butyryl-[acp] + Malonyl-[acyl-carrier protein] <=> 3-Oxohexanoyl-[acp]. Butyryl-[acp] + Malonyl-[acyl-carrier protein] <=> 3-Oxohexanoyl-[acp] + CO2 + Acyl-carrier protein (R04952, EC 2.3.1.179). Catalysed by 3-oxoacyl-[acyl-carrier-protein] synthase II: fabF.
Step 6: 3-Oxohexanoyl-[acp] <=> (3R)-3-Hydroxyhexanoyl-[acyl-carrier protein]. (3R)-3-Hydroxyhexanoyl-[acyl-carrier protein] + NADP+ <=> 3-Oxohexanoyl-[acp] + NADPH + H+ (R04953, EC 1.1.1.100). Catalysed by 3-oxoacyl-[acyl-carrier protein] reductase: G6053_17670, fabG, G6053_25565.
Step 7: (3R)-3-Hydroxyhexanoyl-[acyl-carrier protein] <=> trans-Hex-2-enoyl-[acp]. (3R)-3-Hydroxyhexanoyl-[acyl-carrier protein] <=> trans-Hex-2-enoyl-[acp] + H2O (R04954, EC 4.2.1.59). Catalysed by UDP-3-O-[3-hydroxymyristoyl] N-acetylglucosamine deacetylase / 3-hydroxyacyl-[acyl-carrier-protein] dehydratase: G6053_02150.
Step 8: trans-Hex-2-enoyl-[acp] <=> Hexanoyl-[acp]. Hexanoyl-[acp] + NAD+ <=> trans-Hex-2-enoyl-[acp] + NADH + H+ (R04955, EC 1.3.1.9). Catalysed by enoyl-[acyl-carrier protein] reductase / trans-2-enoyl-CoA reductase (NAD+): G6053_12465.
Step 9: Hexanoyl-[acp] + Malonyl-[acyl-carrier protein] <=> 3-Oxooctanoyl-[acp]. Hexanoyl-[acp] + Malonyl-[acyl-carrier protein] <=> 3-Oxooctanoyl-[acp] + CO2 + Acyl-carrier protein (R04957, EC 2.3.1.179). Catalysed by 3-oxoacyl-[acyl-carrier-protein] synthase II: fabF.
Step 10: 3-Oxooctanoyl-[acp] <=> (3R)-3-Hydroxyoctanoyl-[acyl-carrier protein]. (3R)-3-Hydroxyoctanoyl-[acyl-carrier protein] + NADP+ <=> 3-Oxooctanoyl-[acp] + NADPH + H+ (R04536, EC 1.1.1.100). Catalysed by 3-oxoacyl-[acyl-carrier protein] reductase: G6053_17670, fabG, G6053_25565.
Step 11: (3R)-3-Hydroxyoctanoyl-[acyl-carrier protein] <=> trans-Oct-2-enoyl-[acp]. (3R)-3-Hydroxyoctanoyl-[acyl-carrier protein] <=> trans-Oct-2-enoyl-[acp] + H2O (R04537, EC 4.2.1.59). Catalysed by UDP-3-O-[3-hydroxymyristoyl] N-acetylglucosamine deacetylase / 3-hydroxyacyl-[acyl-carrier-protein] dehydratase: G6053_02150.
Step 12: trans-Oct-2-enoyl-[acp] <=> Octanoyl-[acp]. Octanoyl-[acp] + NAD+ <=> trans-Oct-2-enoyl-[acp] + NADH + H+ (R04958, EC 1.3.1.9). Catalysed by enoyl-[acyl-carrier protein] reductase / trans-2-enoyl-CoA reductase (NAD+): G6053_12465.
Step 13: Octanoyl-[acp] + Malonyl-[acyl-carrier protein] <=> 3-Oxodecanoyl-[acp]. Octanoyl-[acp] + Malonyl-[acyl-carrier protein] <=> 3-Oxodecanoyl-[acp] + CO2 + Acyl-carrier protein (R04960, EC 2.3.1.179). Catalysed by 3-oxoacyl-[acyl-carrier-protein] synthase II: fabF.
Step 14: 3-Oxodecanoyl-[acp] <=> (3R)-3-Hydroxydecanoyl-[acyl-carrier protein]. (3R)-3-Hydroxydecanoyl-[acyl-carrier protein] + NADP+ <=> 3-Oxodecanoyl-[acp] + NADPH (R04534, EC 1.1.1.100). Catalysed by 3-oxoacyl-[acyl-carrier protein] reductase: G6053_17670, fabG, G6053_25565.
Step 15: (3R)-3-Hydroxydecanoyl-[acyl-carrier protein] <=> trans-Dec-2-enoyl-[acp]. (3R)-3-Hydroxydecanoyl-[acyl-carrier protein] <=> trans-Dec-2-enoyl-[acp] + H2O (R04535, EC 4.2.1.59). Catalysed by UDP-3-O-[3-hydroxymyristoyl] N-acetylglucosamine deacetylase / 3-hydroxyacyl-[acyl-carrier-protein] dehydratase: G6053_02150.
Step 16: trans-Dec-2-enoyl-[acp] <=> Decanoyl-[acp]. Decanoyl-[acp] + NAD+ <=> trans-Dec-2-enoyl-[acp] + NADH + H+ (R04961, EC 1.3.1.9). Catalysed by enoyl-[acyl-carrier protein] reductase / trans-2-enoyl-CoA reductase (NAD+): G6053_12465.
Step 17: Decanoyl-[acp] + Malonyl-[acyl-carrier protein] <=> 3-Oxododecanoyl-[acp]. Decanoyl-[acp] + Malonyl-[acyl-carrier protein] <=> 3-Oxododecanoyl-[acp] + CO2 + Acyl-carrier protein (R04963, EC 2.3.1.179). Catalysed by 3-oxoacyl-[acyl-carrier-protein] synthase II: fabF.
Step 18: 3-Oxododecanoyl-[acp] <=> (3R)-3-Hydroxydodecanoyl-[acyl-carrier protein]. (3R)-3-Hydroxydodecanoyl-[acyl-carrier protein] + NADP+ <=> 3-Oxododecanoyl-[acp] + NADPH + H+ (R04964, EC 1.1.1.100). Catalysed by 3-oxoacyl-[acyl-carrier protein] reductase: G6053_17670, fabG, G6053_25565.
Step 19: (3R)-3-Hydroxydodecanoyl-[acyl-carrier protein] <=> trans-Dodec-2-enoyl-[acp]. (3R)-3-Hydroxydodecanoyl-[acyl-carrier protein] <=> trans-Dodec-2-enoyl-[acp] + H2O (R04965, EC 4.2.1.59). Catalysed by UDP-3-O-[3-hydroxymyristoyl] N-acetylglucosamine deacetylase / 3-hydroxyacyl-[acyl-carrier-protein] dehydratase: G6053_02150.
Step 20: trans-Dodec-2-enoyl-[acp] <=> Dodecanoyl-[acyl-carrier protein]. Dodecanoyl-[acyl-carrier protein] + NAD+ <=> trans-Dodec-2-enoyl-[acp] + NADH + H+ (R04724, EC 1.3.1.9). Catalysed by enoyl-[acyl-carrier protein] reductase / trans-2-enoyl-CoA reductase (NAD+): G6053_12465.
Step 21: Dodecanoyl-[acyl-carrier protein] + Malonyl-[acyl-carrier protein] <=> 3-Oxotetradecanoyl-[acp]. Dodecanoyl-[acyl-carrier protein] + Malonyl-[acyl-carrier protein] <=> 3-Oxotetradecanoyl-[acp] + CO2 + Acyl-carrier protein (R04726, EC 2.3.1.179). Catalysed by 3-oxoacyl-[acyl-carrier-protein] synthase II: fabF.
Step 22: 3-Oxotetradecanoyl-[acp] <=> (3R)-3-Hydroxytetradecanoyl-[acyl-carrier protein]. (3R)-3-Hydroxytetradecanoyl-[acyl-carrier protein] + NADP+ <=> 3-Oxotetradecanoyl-[acp] + NADPH + H+ (R04566, EC 1.1.1.100). Catalysed by 3-oxoacyl-[acyl-carrier protein] reductase: G6053_17670, fabG, G6053_25565.
Step 23: (3R)-3-Hydroxytetradecanoyl-[acyl-carrier protein] <=> trans-Tetradec-2-enoyl-[acp]. (3R)-3-Hydroxytetradecanoyl-[acyl-carrier protein] <=> trans-Tetradec-2-enoyl-[acp] + H2O (R04568, EC 4.2.1.59). Catalysed by UDP-3-O-[3-hydroxymyristoyl] N-acetylglucosamine deacetylase / 3-hydroxyacyl-[acyl-carrier-protein] dehydratase: G6053_02150.
Step 24: trans-Tetradec-2-enoyl-[acp] <=> Tetradecanoyl-[acp]. Tetradecanoyl-[acp] + NAD+ <=> trans-Tetradec-2-enoyl-[acp] + NADH + H+ (R04966, EC 1.3.1.9). Catalysed by enoyl-[acyl-carrier protein] reductase / trans-2-enoyl-CoA reductase (NAD+): G6053_12465.
Step 25: Tetradecanoyl-[acp] + Malonyl-[acyl-carrier protein] <=> 3-Oxohexadecanoyl-[acp]. Tetradecanoyl-[acp] + Malonyl-[acyl-carrier protein] <=> 3-Oxohexadecanoyl-[acp] + CO2 + Acyl-carrier protein (R04968, EC 2.3.1.179). Catalysed by 3-oxoacyl-[acyl-carrier-protein] synthase II: fabF.
Step 26: 3-Oxohexadecanoyl-[acp] <=> (3R)-3-Hydroxypalmitoyl-[acyl-carrier protein]. (3R)-3-Hydroxypalmitoyl-[acyl-carrier protein] + NADP+ <=> 3-Oxohexadecanoyl-[acp] + NADPH + H+ (R04543, EC 1.1.1.100). Catalysed by 3-oxoacyl-[acyl-carrier protein] reductase: G6053_17670, fabG, G6053_25565.
Step 27: (3R)-3-Hydroxypalmitoyl-[acyl-carrier protein] <=> trans-Hexadec-2-enoyl-[acp]. (3R)-3-Hydroxypalmitoyl-[acyl-carrier protein] <=> trans-Hexadec-2-enoyl-[acp] + H2O (R04544, EC 4.2.1.59). Catalysed by UDP-3-O-[3-hydroxymyristoyl] N-acetylglucosamine deacetylase / 3-hydroxyacyl-[acyl-carrier-protein] dehydratase: G6053_02150.
Step 28: trans-Hexadec-2-enoyl-[acp] <=> Hexadecanoyl-[acp]. Hexadecanoyl-[acp] + NAD+ <=> trans-Hexadec-2-enoyl-[acp] + NADH + H+ (R04969, EC 1.3.1.9). Catalysed by enoyl-[acyl-carrier protein] reductase / trans-2-enoyl-CoA reductase (NAD+): G6053_12465.

Reaction sequence 2:
Step 1: Acetyl-CoA + Oxaloacetate <=> Citrate. Citrate + CoA <=> Acetyl-CoA + H2O + Oxaloacetate (R00351, EC 2.3.3.1, 2.3.3.5). Catalysed by citrate synthase: G6053_26740; 2-methylcitrate synthase: prpC (G6053_10970).
Step 2: Citrate <=> Isocitrate. Citrate <=> cis-Aconitate + H2O (R01325, EC 4.2.1.3). Catalysed by aconitate hydratase 2 / 2-methylisocitrate dehydratase: G6053_12155; aconitate hydratase A / 2-methylisocitrate dehydratase: G6053_12160, acnA (G6053_13115). Then: Isocitrate <=> cis-Aconitate + H2O (R01900, EC 4.2.1.3). Catalysed by aconitate hydratase 2 / 2-methylisocitrate dehydratase: G6053_12155; aconitate hydratase A / 2-methylisocitrate dehydratase: G6053_12160, acnA. Alternatively: Citrate <=> Isocitrate (R01324, EC 4.2.1.3). Catalysed by aconitate hydratase 2 / 2-methylisocitrate dehydratase: G6053_12155; aconitate hydratase A / 2-methylisocitrate dehydratase: G6053_12160, acnA.
Step 3: Isocitrate <=> 2-Oxoglutarate. Isocitrate + NADP+ <=> Oxalosuccinate + NADPH + H+ (R01899, EC 1.1.1.42). Catalysed by isocitrate dehydrogenase: G6053_16390, icd (G6053_19870). Then: Oxalosuccinate <=> 2-Oxoglutarate + CO2 (R00268, EC 1.1.1.42). Catalysed by isocitrate dehydrogenase: G6053_16390, icd. Alternatively: Isocitrate + NADP+ <=> 2-Oxoglutarate + CO2 + NADPH + H+ (R00267, EC 1.1.1.42). Catalysed by isocitrate dehydrogenase: G6053_16390, icd.
Step 4: 2-Oxoglutarate + Enzyme N6-(lipoyl)lysine => [Dihydrolipoyllysine-residue succinyltransferase] S-succinyldihydrolipoyllysine. 2-Oxoglutarate + Thiamin diphosphate <=> 3-Carboxy-1-hydroxypropyl-ThPP + CO2 (R00621, EC 1.2.4.2). Catalysed by 2-oxoglutarate dehydrogenase E1 component: G6053_25660. Then: 3-Carboxy-1-hydroxypropyl-ThPP + Enzyme N6-(lipoyl)lysine <=> [Dihydrolipoyllysine-residue succinyltransferase] S-succinyldihydrolipoyllysine + Thiamin diphosphate (R03316, EC 1.2.4.2). Catalysed by 2-oxoglutarate dehydrogenase E1 component: G6053_25660. Alternatively: 2-Oxoglutarate + Enzyme N6-(lipoyl)lysine <=> [Dihydrolipoyllysine-residue succinyltransferase] S-succinyldihydrolipoyllysine + CO2 (R01700, EC 1.2.4.2). Catalysed by 2-oxoglutarate dehydrogenase E1 component: G6053_25660.
Step 5: [Dihydrolipoyllysine-residue succinyltransferase] S-succinyldihydrolipoyllysine => Succinyl-CoA + Enzyme N6-(dihydrolipoyl)lysine. Succinyl-CoA + Enzyme N6-(dihydrolipoyl)lysine <=> CoA + [Dihydrolipoyllysine-residue succinyltransferase] S-succinyldihydrolipoyllysine (R02570, EC 2.3.1.61). Catalysed by 2-oxoglutarate dehydrogenase E2 component (dihydrolipoamide succinyltransferase): G6053_24260, odhB (G6053_25665).
Step 6: Enzyme N6-(dihydrolipoyl)lysine <=> Enzyme N6-(lipoyl)lysine. Enzyme N6-(dihydrolipoyl)lysine + NAD+ <=> Enzyme N6-(lipoyl)lysine + NADH + H+ (R07618, EC 1.8.1.4). Catalysed by dihydrolipoyl dehydrogenase: lpdA (G6053_04250), lpdA (G6053_04265), lpdA (G6053_17430).
Step 7: Succinyl-CoA <=> Succinate. ATP + Succinate + CoA <=> ADP + Orthophosphate + Succinyl-CoA (R00405, EC 6.2.1.5). Catalysed by succinyl-CoA synthetase alpha subunit: sucD (G6053_05020); succinyl-CoA synthetase beta subunit: sucC (G6053_04225). Alternatively: Succinyl-CoA + Acetate <=> Acetyl-CoA + Succinate (R10343, EC 2.8.3.18). Catalysed by succinyl-CoA:acetate CoA-transferase: G6053_05045.
Step 8: Succinate <=> Fumarate. Quinone + Succinate <=> Hydroquinone + Fumarate (R02164, EC 1.3.5.1). Catalysed by succinate dehydrogenase flavoprotein subunit: G6053_03045, G6053_13245; succinate dehydrogenase iron-sulfur subunit: G6053_03040, G6053_13250; succinate dehydrogenase cytochrome b subunit: G6053_03050, G6053_07315, G6053_13240.
Step 9: Fumarate <=> (S)-Malate. (S)-Malate <=> Fumarate + H2O (R01082, EC 4.2.1.2). Catalysed by fumarate hydratase, class II: fumC (G6053_28165).
Step 10: (S)-Malate <=> Oxaloacetate. (S)-Malate + NAD+ <=> Oxaloacetate + NADH + H+ (R00342, EC 1.1.1.37). Catalysed by malate dehydrogenase: G6053_25715. Alternatively: (S)-Malate + Quinone <=> Oxaloacetate + Hydroquinone (R00361, EC 1.1.5.4). Catalysed by malate dehydrogenase (quinone): G6053_19925.

Reaction sequence 3 (genes listed for only part of it):
Step 1: GTP <=> Formamidopyrimidine nucleoside triphosphate. GTP + H2O <=> Formamidopyrimidine nucleoside triphosphate (R00428, EC 3.5.4.16). Catalysed by GTP cyclohydrolase IA: folE (G6053_30405).
Step 2: Formamidopyrimidine nucleoside triphosphate <=> 2,5-Diaminopyrimidine nucleoside triphosphate. Formamidopyrimidine nucleoside triphosphate + H2O <=> 2,5-Diaminopyrimidine nucleoside triphosphate + Formate (R05046, EC 3.5.4.16). Catalysed by GTP cyclohydrolase IA: folE.
Step 3: 2,5-Diaminopyrimidine nucleoside triphosphate <=> 2,5-Diamino-6-(5'-triphosphoryl-3',4'-trihydroxy-2'-oxopentyl)-amino-4-oxopyrimidine (R05048, EC 3.5.4.16). Catalysed by GTP cyclohydrolase IA: folE.
Step 4: 2,5-Diamino-6-(5'-triphosphoryl-3',4'-trihydroxy-2'-oxopentyl)-amino-4-oxopyrimidine <=> 7,8-Dihydroneopterin 3'-triphosphate. 7,8-Dihydroneopterin 3'-triphosphate + H2O <=> 2,5-Diamino-6-(5'-triphosphoryl-3',4'-trihydroxy-2'-oxopentyl)-amino-4-oxopyrimidine (R04639, EC 3.5.4.16). Catalysed by GTP cyclohydrolase IA: folE.
Step 5: 7,8-Dihydroneopterin 3'-triphosphate <=> Dihydroneopterin phosphate. Reaction R04638. No gene is listed for this step.
Step 6: Dihydroneopterin phosphate <=> 7,8-Dihydroneopterin. Reaction R04621. No gene is listed for this step.
Alternative to steps 5-6: 7,8-Dihydroneopterin 3'-triphosphate <=> 7,8-Dihydroneopterin. 7,8-Dihydroneopterin 3'-triphosphate + 3 H2O <=> 7,8-Dihydroneopterin + 3 Orthophosphate (R04620, EC 3.1.3.1). Catalysed by alkaline phosphatase: G6053_03690, G6053_12645.
Step 7: 7,8-Dihydroneopterin <=> 6-(Hydroxymethyl)-7,8-dihydropterin. 7,8-Dihydroneopterin <=> Glycolaldehyde + 6-(Hydroxymethyl)-7,8-dihydropterin (R03504, EC 4.1.2.25). Catalysed by 7,8-dihydroneopterin aldolase/epimerase/oxygenase: G6053_25600.
Step 8: 6-(Hydroxymethyl)-7,8-dihydropterin <=> 6-Hydroxymethyl-7,8-dihydropterin diphosphate. ATP + 6-(Hydroxymethyl)-7,8-dihydropterin <=> AMP + 6-Hydroxymethyl-7,8-dihydropterin diphosphate (R03503, EC 2.7.6.3). Catalysed by 2-amino-4-hydroxy-6-hydroxymethyldihydropteridine diphosphokinase: folK (G6053_21080).
Step 9: From the product of step 7: 6-(Hydroxymethyl)-7,8-dihydropterin <=> Dihydropteroate. 6-(Hydroxymethyl)-7,8-dihydropterin + 4-Aminobenzoate <=> Dihydropteroate + H2O (R03066, EC 2.5.1.15). Catalysed by dihydropteroate synthase: folP (G6053_02045).
Step 10: From the product of step 8: 6-Hydroxymethyl-7,8-dihydropterin diphosphate <=> Dihydropteroate. 6-Hydroxymethyl-7,8-dihydropterin diphosphate + 4-Aminobenzoate <=> Diphosphate + Dihydropteroate (R03067, EC 2.5.1.15). Catalysed by dihydropteroate synthase: folP.
Step 11: Dihydropteroate <=> Dihydrofolate. ATP + Dihydropteroate + L-Glutamate <=> ADP + Orthophosphate + Dihydrofolate (R02237, EC 6.3.2.12, 6.3.2.17). Catalysed by dihydrofolate synthase / folylpolyglutamate synthase: G6053_26645.
Step 12: Dihydrofolate <=> Tetrahydrofolate. Tetrahydrofolate + NAD+ <=> Dihydrofolate + NADH + H+ (R00936, EC 1.5.1.3). Catalysed by dihydrofolate reductase: G6053_15275, G6053_23995. Alternatively: Tetrahydrofolate + NADP+ <=> Dihydrofolate + NADPH + H+ (R00939, EC 1.5.1.3). Catalysed by dihydrofolate reductase: G6053_15275, G6053_23995.

Reaction sequence 4:
Step 1: beta-D-Glucose 6-phosphate <=> D-Glucono-1,5-lactone 6-phosphate. beta-D-Glucose 6-phosphate + NADP+ <=> D-Glucono-1,5-lactone 6-phosphate + NADPH + H+ (R02736, EC 1.1.1.363, 1.1.1.49). Catalysed by glucose-6-phosphate 1-dehydrogenase: G6053_18925. Alternatively: beta-D-Glucose 6-phosphate + NAD+ <=> D-Glucono-1,5-lactone 6-phosphate + NADH + H+ (R10907, EC 1.1.1.363). Catalysed by glucose-6-phosphate 1-dehydrogenase: G6053_18925.
Step 2: D-Glucono-1,5-lactone 6-phosphate <=> 6-Phospho-D-gluconate. D-Glucono-1,5-lactone 6-phosphate + H2O <=> 6-Phospho-D-gluconate (R02035, EC 3.1.1.31). Catalysed by 6-phosphogluconolactonase: pgl (G6053_18920); 6-phosphogluconolactonase: G6053_27190.
Step 3: 6-Phospho-D-gluconate <=> D-Ribulose 5-phosphate. 6-Phospho-D-gluconate + NADP+ <=> D-Ribulose 5-phosphate + CO2 + NADPH + H+ (R01528, EC 1.1.1.44). Catalysed by 6-phosphogluconate dehydrogenase: gndA (G6053_18930). Alternatively: 6-Phospho-D-gluconate + NAD+ <=> D-Ribulose 5-phosphate + CO2 + NADH + H+ (R10221, EC 1.1.1.343). Catalysed by 6-phosphogluconate dehydrogenase: gndA.
Step 4: D-Ribulose 5-phosphate <=> D-Xylulose 5-phosphate (R01529, EC 5.1.3.1). Catalysed by ribulose-phosphate 3-epimerase: G6053_12150.
Step 5: From the product of step 3: D-Ribulose 5-phosphate <=> D-Ribose 5-phosphate. D-Ribose 5-phosphate <=> D-Ribulose 5-phosphate (R01056, EC 5.3.1.6). Catalysed by ribose 5-phosphate isomerase B: rpiB (G6053_04590).
Step 6: D-Ribose 5-phosphate + D-Xylulose 5-phosphate <=> Sedoheptulose 7-phosphate + D-Glyceraldehyde 3-phosphate. Sedoheptulose 7-phosphate + D-Glyceraldehyde 3-phosphate <=> D-Ribose 5-phosphate + D-Xylulose 5-phosphate (R01641, EC 2.2.1.1). Catalysed by transketolase: G6053_15910, G6053_15915, G6053_26050, G6053_26055.
Step 7: Sedoheptulose 7-phosphate + D-Glyceraldehyde 3-phosphate <=> D-Erythrose 4-phosphate + D-Fructose 6-phosphate (R08575, EC 2.2.1.2). Catalysed by transaldolase: fsa (G6053_15920), fsa (G6053_25730).
Step 8: D-Erythrose 4-phosphate + D-Xylulose 5-phosphate <=> D-Fructose 6-phosphate + D-Glyceraldehyde 3-phosphate. D-Fructose 6-phosphate + D-Glyceraldehyde 3-phosphate <=> D-Erythrose 4-phosphate + D-Xylulose 5-phosphate (R01067, EC 2.2.1.1). Catalysed by transketolase: G6053_15910, G6053_15915, G6053_26050, G6053_26055.
Step 9: D-Fructose 6-phosphate <=> alpha-D-Glucose 6-phosphate. alpha-D-Glucose 6-phosphate <=> D-Fructose 6-phosphate (R13199, EC 5.3.1.9). Catalysed by glucose-6-phosphate isomerase: pgi (G6053_00730).
Step 10: alpha-D-Glucose 6-phosphate <=> beta-D-Glucose 6-phosphate (R02739, EC 5.3.1.9). Catalysed by glucose-6-phosphate isomerase: pgi.

Reaction sequence 5:
Step 1: Pyruvate <=> (S)-2-Acetolactate. (S)-2-Acetolactate + CO2 <=> 2 Pyruvate (R00226, EC 2.2.1.6). Catalysed by acetolactate synthase I/II/III large subunit: ilvB (G6053_27875); acetolactate synthase I/III small subunit: ilvN (G6053_27880).
Step 2: (S)-2-Acetolactate <=> 3-Hydroxy-3-methyl-2-oxobutanoic acid (R05071, EC 1.1.1.86). Catalysed by ketol-acid reductoisomerase: ilvC (G6053_27890).
Step 3: 3-Hydroxy-3-methyl-2-oxobutanoic acid => (R)-2,3-Dihydroxy-3-methylbutanoate. (R)-2,3-Dihydroxy-3-methylbutanoate + NADP+ <=> 3-Hydroxy-3-methyl-2-oxobutanoic acid + NADPH + H+ (R04440, EC 1.1.1.86). Catalysed by ketol-acid reductoisomerase: ilvC.
Alternative to steps 2-3: (S)-2-Acetolactate => (R)-2,3-Dihydroxy-3-methylbutanoate. (R)-2,3-Dihydroxy-3-methylbutanoate + NADP+ <=> (S)-2-Acetolactate + NADPH + H+ (R04439, EC 1.1.1.86). Catalysed by ketol-acid reductoisomerase: ilvC.
Step 4: (R)-2,3-Dihydroxy-3-methylbutanoate <=> 3-Methyl-2-oxobutanoic acid. (R)-2,3-Dihydroxy-3-methylbutanoate <=> 3-Methyl-2-oxobutanoic acid + H2O (R04441, EC 4.2.1.9). Catalysed by dihydroxy-acid dehydratase: ilvD (G6053_27870).
Step 5: 3-Methyl-2-oxobutanoic acid <=> L-Valine. L-Valine + 2-Oxoglutarate <=> 3-Methyl-2-oxobutanoic acid + L-Glutamate (R01214, EC 2.6.1.42). Catalysed by branched-chain amino acid aminotransferase: G6053_19965, G6053_27035, G6053_27865.
Step 6: New starting compound: 2-Oxobutanoate <=> (S)-2-Aceto-2-hydroxybutanoate. Pyruvate + 2-Oxobutanoate <=> (S)-2-Aceto-2-hydroxybutanoate + CO2 (R08648, EC 2.2.1.6). Catalysed by acetolactate synthase I/II/III large subunit: ilvB; acetolactate synthase I/III small subunit: ilvN.
Step 7: (S)-2-Aceto-2-hydroxybutanoate <=> (R)-3-Hydroxy-3-methyl-2-oxopentanoate (R05069, EC 1.1.1.86). Catalysed by ketol-acid reductoisomerase: ilvC.
Step 8: (R)-3-Hydroxy-3-methyl-2-oxopentanoate => (R)-2,3-Dihydroxy-3-methylpentanoate. (R)-2,3-Dihydroxy-3-methylpentanoate + NADP+ <=> (R)-3-Hydroxy-3-methyl-2-oxopentanoate + NADPH + H+ (R05068, EC 1.1.1.86). Catalysed by ketol-acid reductoisomerase: ilvC.
Step 9: (R)-2,3-Dihydroxy-3-methylpentanoate <=> (S)-3-Methyl-2-oxopentanoic acid. (R)-2,3-Dihydroxy-3-methylpentanoate <=> (S)-3-Methyl-2-oxopentanoic acid + H2O (R05070, EC 4.2.1.9). Catalysed by dihydroxy-acid dehydratase: ilvD.
Step 10: (S)-3-Methyl-2-oxopentanoic acid <=> L-Isoleucine. L-Isoleucine + 2-Oxoglutarate <=> (S)-3-Methyl-2-oxopentanoic acid + L-Glutamate (R02199, EC 2.6.1.42). Catalysed by branched-chain amino acid aminotransferase: G6053_19965, G6053_27035, G6053_27865.

Reaction sequence 6:
Step 1: 5-Phospho-alpha-D-ribose 1-diphosphate + L-Glutamine <=> 5-Phosphoribosylamine. 5-Phosphoribosylamine + Diphosphate + L-Glutamate <=> L-Glutamine + 5-Phospho-alpha-D-ribose 1-diphosphate + H2O (R01072, EC 2.4.2.14). Catalysed by amidophosphoribosyltransferase: G6053_06260.
Step 2: 5-Phosphoribosylamine <=> 5'-Phosphoribosylglycinamide. ATP + 5-Phosphoribosylamine + Glycine <=> ADP + Orthophosphate + 5'-Phosphoribosylglycinamide (R04144, EC 6.3.4.13). Catalysed by phosphoribosylamine---glycine ligase: purD (G6053_00325).
Step 3: 5'-Phosphoribosylglycinamide <=> 5'-Phosphoribosyl-N-formylglycinamide. 10-Formyltetrahydrofolate + 5'-Phosphoribosylglycinamide <=> Tetrahydrofolate + 5'-Phosphoribosyl-N-formylglycinamide (R04325, EC 2.1.2.2). Catalysed by phosphoribosylglycinamide formyltransferase 1: purN (G6053_12610).
Step 4: 5'-Phosphoribosyl-N-formylglycinamide <=> 2-(Formamido)-N1-(5'-phosphoribosyl)acetamidine. ATP + 5'-Phosphoribosyl-N-formylglycinamide + L-Glutamine + H2O <=> ADP + Orthophosphate + 2-(Formamido)-N1-(5'-phosphoribosyl)acetamidine + L-Glutamate (R04463, EC 6.3.5.3). Catalysed by phosphoribosylformylglycinamidine synthase: purL (G6053_19805).
Step 5: 2-(Formamido)-N1-(5'-phosphoribosyl)acetamidine <=> Aminoimidazole ribotide. ATP + 2-(Formamido)-N1-(5'-phosphoribosyl)acetamidine <=> ADP + Orthophosphate + Aminoimidazole ribotide (R04208, EC 6.3.3.1). Catalysed by phosphoribosylformylglycinamidine cyclo-ligase: G6053_09880.
Step 6: Aminoimidazole ribotide <=> 5-Carboxyamino-1-(5-phospho-D-ribosyl)imidazole. ATP + Aminoimidazole ribotide + HCO3- <=> ADP + Orthophosphate + 5-Carboxyamino-1-(5-phospho-D-ribosyl)imidazole (R07404, EC 6.3.4.18). Catalysed by 5-(carboxyamino)imidazole ribonucleotide synthase: G6053_04510.
Step 7: 5-Carboxyamino-1-(5-phospho-D-ribosyl)imidazole <=> 1-(5-Phospho-D-ribosyl)-5-amino-4-imidazolecarboxylate (R07405, EC 5.4.99.18). Catalysed by 5-(carboxyamino)imidazole ribonucleotide mutase: purE (G6053_04515).
Step 8: 1-(5-Phospho-D-ribosyl)-5-amino-4-imidazolecarboxylate <=> 1-(5'-Phosphoribosyl)-5-amino-4-(N-succinocarboxamide)-imidazole. ATP + 1-(5-Phospho-D-ribosyl)-5-amino-4-imidazolecarboxylate + L-Aspartate <=> ADP + Orthophosphate + 1-(5'-Phosphoribosyl)-5-amino-4-(N-succinocarboxamide)-imidazole (R04591, EC 6.3.2.6). Catalysed by phosphoribosylaminoimidazole-succinocarboxamide synthase: G6053_03580.
Step 9: 1-(5'-Phosphoribosyl)-5-amino-4-(N-succinocarboxamide)-imidazole <=> 1-(5'-Phosphoribosyl)-5-amino-4-imidazolecarboxamide. 1-(5'-Phosphoribosyl)-5-amino-4-(N-succinocarboxamide)-imidazole <=> Fumarate + 1-(5'-Phosphoribosyl)-5-amino-4-imidazolecarboxamide (R04559, EC 4.3.2.2). Catalysed by adenylosuccinate lyase: purB (G6053_26035).
Step 10: 1-(5'-Phosphoribosyl)-5-amino-4-imidazolecarboxamide <=> 1-(5'-Phosphoribosyl)-5-formamido-4-imidazolecarboxamide. 10-Formyltetrahydrofolate + 1-(5'-Phosphoribosyl)-5-amino-4-imidazolecarboxamide <=> Tetrahydrofolate + 1-(5'-Phosphoribosyl)-5-formamido-4-imidazolecarboxamide (R04560, EC 2.1.2.3). Catalysed by phosphoribosylaminoimidazolecarboxamide formyltransferase / IMP cyclohydrolase: purH (G6053_09470).
Step 11: 1-(5'-Phosphoribosyl)-5-formamido-4-imidazolecarboxamide <=> IMP. IMP + H2O <=> 1-(5'-Phosphoribosyl)-5-formamido-4-imidazolecarboxamide (R01127, EC 3.5.4.10). Catalysed by phosphoribosylaminoimidazolecarboxamide formyltransferase / IMP cyclohydrolase: purH.

Reaction sequence 7:
Step 1: L-Glutamate <=> L-Glutamyl-tRNA(Glu). tRNA(Glu) + L-Glutamate + ATP <=> L-Glutamyl-tRNA(Glu) + Diphosphate + AMP (R05578, EC 6.1.1.17). Catalysed by glutamyl-tRNA synthetase: G6053_28490.
Step 2: L-Glutamyl-tRNA(Glu) <=> (S)-4-Amino-5-oxopentanoate. L-Glutamyl-tRNA(Glu) + NADPH + H+ <=> (S)-4-Amino-5-oxopentanoate + tRNA(Glu) + NADP+ (R04109, EC 1.2.1.70). Catalysed by glutamyl-tRNA reductase: hemA (G6053_03195).
Step 3: (S)-4-Amino-5-oxopentanoate <=> 5-Aminolevulinate. 5-Aminolevulinate <=> (S)-4-Amino-5-oxopentanoate (R02272, EC 5.4.3.8). Catalysed by glutamate-1-semialdehyde 2,1-aminomutase: hemL (G6053_03180), G6053_20160.
Step 4: 5-Aminolevulinate <=> Porphobilinogen. 2 5-Aminolevulinate <=> Porphobilinogen + 2 H2O (R00036, EC 4.2.1.24). Catalysed by porphobilinogen synthase: hemB (G6053_03185).
Step 5: Porphobilinogen <=> Hydroxymethylbilane. 4 Porphobilinogen + H2O <=> Hydroxymethylbilane + 4 Ammonia (R00084, EC 2.5.1.61). Catalysed by hydroxymethylbilane synthase: hemC (G6053_03190).
Step 6: Hydroxymethylbilane <=> Uroporphyrinogen III. Hydroxymethylbilane <=> Uroporphyrinogen III + H2O (R03165, EC 4.2.1.75). Catalysed by uroporphyrinogen-III synthase: G6053_28405.
Step 7: Uroporphyrinogen III <=> Coproporphyrinogen III. Uroporphyrinogen III <=> Coproporphyrinogen III + 4 CO2 (R03197, EC 4.1.1.37). Catalysed by uroporphyrinogen decarboxylase: hemE (G6053_26280).
Step 8: Coproporphyrinogen III <=> Protoporphyrinogen IX. Coproporphyrinogen III + Oxygen <=> Protoporphyrinogen IX + 2 CO2 + 2 H2O (R03220, EC 1.3.3.3). Catalysed by coproporphyrinogen III oxidase: hemF (G6053_16300). Alternatively: Coproporphyrinogen III + 2 S-Adenosyl-L-methionine <=> Protoporphyrinogen IX + 2 CO2 + 2 L-Methionine + 2 5'-Deoxyadenosine (R06895, EC 1.3.98.3). Catalysed by oxygen-independent coproporphyrinogen III oxidase: hemN (G6053_21240).
Step 9: Protoporphyrinogen IX <=> Protoporphyrin. Protoporphyrinogen IX + 3 Acceptor <=> Protoporphyrin + 3 Reduced acceptor (R12605, EC 1.3.99.-). Catalysed by protoporphyrinogen IX oxidase: G6053_26240.
Step 10: Protoporphyrin <=> Heme. Protoporphyrin + Fe2+ <=> Heme + 2 H+ (R00310, EC 4.98.1.1). Catalysed by protoporphyrin/coproporphyrin ferrochelatase: hemH (G6053_28955).

Reaction sequence 8:
Step 1: 5-Phospho-alpha-D-ribose 1-diphosphate <=> 1-(5-Phospho-D-ribosyl)-ATP. 1-(5-Phospho-D-ribosyl)-ATP + Diphosphate <=> ATP + 5-Phospho-alpha-D-ribose 1-diphosphate (R01071, EC 2.4.2.17). Catalysed by ATP phosphoribosyltransferase: G6053_09815.
Step 2: 1-(5-Phospho-D-ribosyl)-ATP <=> Phosphoribosyl-AMP. 1-(5-Phospho-D-ribosyl)-ATP + H2O <=> Phosphoribosyl-AMP + Diphosphate (R04035, EC 3.6.1.31). Catalysed by phosphoribosyl-AMP cyclohydrolase / phosphoribosyl-ATP pyrophosphohydrolase: G6053_03620.
Step 3: Phosphoribosyl-AMP <=> 5-(5-Phospho-D-ribosylaminoformimino)-1-(5-phosphoribosyl)-imidazole-4-carboxamide. Phosphoribosyl-AMP + H2O <=> 5-(5-Phospho-D-ribosylaminoformimino)-1-(5-phosphoribosyl)-imidazole-4-carboxamide (R04037, EC 3.5.4.19). Catalysed by phosphoribosyl-AMP cyclohydrolase / phosphoribosyl-ATP pyrophosphohydrolase: G6053_03620.
Step 4: 5-(5-Phospho-D-ribosylaminoformimino)-1-(5-phosphoribosyl)-imidazole-4-carboxamide <=> N-(5'-Phospho-D-1'-ribulosylformimino)-5-amino-1-(5''-phospho-D-ribosyl)-4-imidazolecarboxamide (R04640, EC 5.3.1.16). Catalysed by phosphoribosylformimino-5-aminoimidazole carboxamide ribotide isomerase: G6053_03610.
Step 5: N-(5'-Phospho-D-1'-ribulosylformimino)-5-amino-1-(5''-phospho-D-ribosyl)-4-imidazolecarboxamide <=> D-erythro-1-(Imidazol-4-yl)glycerol 3-phosphate. N-(5'-Phospho-D-1'-ribulosylformimino)-5-amino-1-(5''-phospho-D-ribosyl)-4-imidazolecarboxamide + L-Glutamine <=> D-erythro-1-(Imidazol-4-yl)glycerol 3-phosphate + 1-(5'-Phosphoribosyl)-5-amino-4-imidazolecarboxamide + L-Glutamate (R04558, EC 4.3.2.10). Catalysed by imidazole glycerol-phosphate synthase subunit HisF: hisF (G6053_03615); imidazole glycerol-phosphate synthase subunit HisH: hisH (G6053_03605).
Step 6: D-erythro-1-(Imidazol-4-yl)glycerol 3-phosphate <=> 3-(Imidazol-4-yl)-2-oxopropyl phosphate. D-erythro-1-(Imidazol-4-yl)glycerol 3-phosphate <=> 3-(Imidazol-4-yl)-2-oxopropyl phosphate + H2O (R03457, EC 4.2.1.19). Catalysed by imidazoleglycerol-phosphate dehydratase / histidinol-phosphatase: hisB (G6053_03600).
Step 7: 3-(Imidazol-4-yl)-2-oxopropyl phosphate <=> L-Histidinol phosphate. L-Histidinol phosphate + 2-Oxoglutarate <=> 3-(Imidazol-4-yl)-2-oxopropyl phosphate + L-Glutamate (R03243, EC 2.6.1.9). Catalysed by histidinol-phosphate aminotransferase: hisC (G6053_03595).
Step 8: L-Histidinol phosphate <=> L-Histidinol. L-Histidinol phosphate + H2O <=> L-Histidinol + Orthophosphate (R03013, EC 3.1.3.15). Catalysed by imidazoleglycerol-phosphate dehydratase / histidinol-phosphatase: hisB.
Step 9: L-Histidinol <=> L-Histidinal. L-Histidinol + NAD+ <=> L-Histidinal + NADH + H+ (R03012, EC 1.1.1.23). Catalysed by histidinol dehydrogenase: hisD (G6053_09810).
Step 10: L-Histidinal <=> L-Histidine. L-Histidinal + H2O + NAD+ <=> L-Histidine + NADH + H+ (R01163, EC 1.1.1.23). Catalysed by histidinol dehydrogenase: hisD.

Reaction sequence 9:
Step 1: alpha-D-Glucose <=> alpha-D-Glucose 6-phosphate. ATP + alpha-D-Glucose <=> ADP + alpha-D-Glucose 6-phosphate (R01786, EC 2.7.1.2). Catalysed by glucokinase: G6053_06890.
Step 2: alpha-D-Glucose 6-phosphate <=> D-Fructose 6-phosphate. Reaction R13199 (pgi), as in step 9 of reaction sequence 4.
Step 3: D-Fructose 6-phosphate <=> D-Fructose 1,6-bisphosphate. ATP + D-Fructose 6-phosphate <=> ADP + D-Fructose 1,6-bisphosphate (R00756, EC 2.7.1.11). Catalysed by 6-phosphofructokinase 1: pfkA (G6053_11830), pfkA (G6053_29130); 6-phosphofructokinase 2: G6053_12295.
Step 4: D-Fructose 1,6-bisphosphate <=> Glycerone phosphate + D-Glyceraldehyde 3-phosphate (R01068, EC 4.1.2.13). Catalysed by fructose-bisphosphate aldolase, class II: fbaA (G6053_24550); fructose-bisphosphate aldolase, class I: G6053_23910.
Step 5: Glycerone phosphate <=> D-Glyceraldehyde 3-phosphate. D-Glyceraldehyde 3-phosphate <=> Glycerone phosphate (R01015, EC 5.3.1.1). Catalysed by triosephosphate isomerase (TIM): G6053_05410.

The pathway described above: Metabolic pathways - Sphingobacterium sp. DR205
KEGG pathway spdr01100
Class: Pathway map
